One subsystem of AGORA2 Escherichia coli 2860050, a genome-scale metabolic model of Escherichia coli 2860050, version 2.01: 24 reactions and 22 genes.

reaction | equation | compartment | EC | gene rule | PMID
S-Adenosyl-L-methionine:zymosterol C-methyltransferase | S-Adenosyl-L-methionine + zymosterol <=> S-Adenosyl-L-homocysteine + Fecosterol + proton | cytosol | - | EC2860050_RS15855 or WP_000816232.1 | -
S-Adenosyl-L-methionine: Cycloartenol Methyltransferase | S-Adenosyl-L-methionine + Cycloartenol <=> 24-Methylenecycloartanol + S-Adenosyl-L-homocysteine + proton | cytosol | - | WP_000816232.1 or EC2860050_RS15855 | -
S-Adenosyl-L-methionine:cytochrome-c-L-lysine N6-methyltransferase | Protein N6,N6-dimethyl-L-lysine + S-Adenosyl-L-methionine <=> Protein N6,N6,N6-trimethyl-L-lysine + S-Adenosyl-L-homocysteine | cytosol | - | EC2860050_RS12670 | -
S-Adenosyl-L-methionine:calmodulin-L-lysine N6-methyltransferase | S-Adenosyl-L-methionine + Calmodulin L-lysine <=> S-Adenosyl-L-homocysteine + Calmodulin N6-methyl-L-lysine + proton | cytosol | - | EC2860050_RS12670 | -
S-adenosyl-L-methionine:16-methoxy-2,3-dihydro-3-hydroxytabersonine N-methyltransferase | 16-Methoxy-2,3-dihydro-3-hydroxytabersonine + S-Adenosyl-L-methionine <=> S-Adenosyl-L-homocysteine + Deacetoxyvindoline + proton | cytosol | - | EC2860050_RS00650 or WP_000805455.1 | -
S-Adenosyl-L-methionine:5,7,4-trihydroxyflavone 4-O-methyltransferase | S-Adenosyl-L-methionine + Apigenin <=> Acacetin + S-Adenosyl-L-homocysteine + proton | cytosol | - | WP_000098911.1 or EC2860050_RS09660 | -
hydroxycinnamoyl-CoA:anthocyanidin 3,5-diglucoside 5-O-glucoside-6-O-hydroxycinnamoyltransferase | Caffeoyl-CoA + Pelargonidin 3,5-di-beta-D-glucoside <=> Coenzyme A + proton + Pelargonidin 3-glucoside 5-caffeoylglucoside | cytosol | - | EC2860050_RS21060 | -
hydroxycinnamoyl-CoA:anthocyanidin 3,5-diglucoside 5-O-glucoside-6-O-hydroxycinnamoyltransferase | Caffeoyl-CoA + Delphinidin 3,5-diglucoside <=> Coenzyme A + Delphinidin 3-glucoside 5-caffoyl-glucoside + proton | cytosol | - | EC2860050_RS21060 | -
hydroxycinnamoyl-CoA:anthocyanidin 3,5-diglucoside 5-O-glucoside-6-O-hydroxycinnamoyltransferase | 4-coumaroyl-CoA(4-) + Pelargonidin 3,5-di-beta-D-glucoside <=> Pelargonidin 3-O-beta-D-glucoside 5-O-(6-coumaroyl-beta-D-glucoside) + Coenzyme A | cytosol | - | EC2860050_RS21060 | -
hydroxycinnamoyl-CoA:anthocyanidin 3,5-diglucoside 5-O-glucoside-6-O-hydroxycinnamoyltransferase | 4-coumaroyl-CoA(4-) + Delphinidin 3,5-diglucoside <=> Delphinidin 3-O-beta-D-glucoside 5-O-(6-coumaroyl-beta-D-glucoside) + Coenzyme A | cytosol | - | EC2860050_RS21060 | -
hydroxycinnamoyl-CoA:anthocyanidin 3,5-diglucoside 5-O-glucoside-6-O-hydroxycinnamoyltransferase | Caffeoyl-CoA + Cyanin <=> Cyanidin 3-glucoside 5-caffeoylglucoside + Coenzyme A + proton | cytosol | - | EC2860050_RS21060 | -
hydroxycinnamoyl-CoA:anthocyanidin 3,5-diglucoside 5-O-glucoside-6-O-hydroxycinnamoyltransferase | 4-coumaroyl-CoA(4-) + Cyanin <=> Cyanidin 3-O-beta-D-glucoside 5-O-(6-coumaroyl-beta-D-glucoside) + Coenzyme A | cytosol | - | EC2860050_RS21060 | -
Kievitone-hydrate hydro-lyase | Kievitone hydrate <=> Water + Kievitone | cytosol | - | EC2860050_RS07390 | -
4-Methylumbelliferyl-acetate acylhydrolase | 4-Methylumbelliferyl acetate + Water <=> Acetate + proton + Hymecromone | cytosol | - | EC2860050_RS02225 or WP_001398717.1 | -
Malonyl-CoA:anthranilate N-malonyltransferase | anthranilate + Malonyl-CoA <=> Coenzyme A + N-Malonylanthranilate | cytosol | - | EC2860050_RS00805 or WP_001186650.1 | -
(R)-mandelate:NAD+ 2-oxidoreductase | Nicotinamide adenine dinucleotide + (R)-Mandelate <=> Benzoylformate + proton + Nicotinamide adenine dinucleotide - reduced | cytosol | - | WP_001711983.1 or EC2860050_RS19480 or WP_001397942.1 | -
quercetin:oxygen 2,3-oxidoreductase (decyclizing) | O2 + Quercetin <=> 2-Protocatechoylphloroglucinolcarboxylate + carbon monoxide | cytosol | - | WP_000639802.1 | -
(R)-(+)-Citronellal:NAD+ Oxidoreductase | Water + Nicotinamide adenine dinucleotide + (R)-(+)-Citronellal <=> Citronellate + 2 proton + Nicotinamide adenine dinucleotide - reduced | cytosol | - | WP_001397942.1 or WP_001711983.1 or EC2860050_RS19480 | -
(S)-(-)-Citronellal:NAD+ Oxidoreductase | Water + Nicotinamide adenine dinucleotide + (S)-3,7-Dimethyloct-6-enal <=> Citronellate + 2 proton + Nicotinamide adenine dinucleotide - reduced | cytosol | - | WP_001397942.1 or WP_001711983.1 or EC2860050_RS19480 | -
UDPglucose:trans-cinnamate beta-D-glucosyltransferase | trans-Cinnamate + UDPglucose <=> trans-Cinnamoyl beta-D-glucoside + UDP | cytosol | - | WP_001631950.1 | -
thiomorpholine-3-carboxylate:NADP+ 5,6-oxidoreductase | Nicotinamide adenine dinucleotide phosphate + Thiomorpholine 3-carboxylate <=> 3,4-Dehydrothiomorpholine-3-carboxylate + proton + Nicotinamide adenine dinucleotide phosphate - reduced | cytosol | - | EC2860050_RS05015 or WP_001028095.1 | -
thiomorpholine-3-carboxylate:NAD+ 5,6-oxidoreductase | Nicotinamide adenine dinucleotide + Thiomorpholine 3-carboxylate <=> 3,4-Dehydrothiomorpholine-3-carboxylate + proton + Nicotinamide adenine dinucleotide - reduced | cytosol | - | EC2860050_RS05015 or WP_001028095.1 | -
violaxanthin-neoxanthin isomerase (epoxide-opening) | Violaxanthin <=> Neoxanthin | cytosol | - | EC2860050_RS03725 or EC2860050_RS24985 | -
violaxanthin-neoxanthin isomerase (epoxide-opening) | 9-cis-Neoxanthin <=> 9-cis-Violaxanthin | cytosol | - | EC2860050_RS24985 or EC2860050_RS03725 | -

Genes: EC2860050_RS15855, WP_000816232.1, EC2860050_RS12670, EC2860050_RS21060, EC2860050_RS07390, EC2860050_RS02225, WP_001398717.1, EC2860050_RS00805, WP_001186650.1, EC2860050_RS00650, WP_000805455.1, WP_001711983.1, EC2860050_RS19480, WP_001397942.1, WP_000639802.1, WP_000098911.1, EC2860050_RS09660, WP_001631950.1, EC2860050_RS05015, WP_001028095.1, EC2860050_RS03725, EC2860050_RS24985

Subsystem: Flavonoid, isoflavonoid, and polyphenol metabolism